Nucleotide metabolism - Klebsiella pneumoniae 34618
KEGG pathway kpnu01232
Organism: Klebsiella pneumoniae 34618 (Prokaryotes > Bacteria > Enterobacteria > Klebsiella)
Genes are placed on KEGG's reference pathway by orthology. The organism may not use every step.
Class: Pathway map

[Deoxyribonucleotide biosynthesis, ADP/GDP/CDP/UDP => dATP/dGTP/dCTP/dUTP (module M00053, complete in this genome)]
Step 1: ADP => dADP. dADP + Thioredoxin disulfide + H2O <=> Thioredoxin + ADP (R02017, EC 1.17.4.1). Catalysed by ribonucleoside-diphosphate reductase alpha chain: LI86_06085, LI86_07870; ribonucleoside-diphosphate reductase beta chain: LI86_06080, LI86_07865.
Step 2: dADP <=> dATP. ATP + dADP <=> ADP + dATP (R01137, EC 2.7.4.6). Catalysed by nucleoside-diphosphate kinase: LI86_06800.
Step 3: New starting compound: GDP => dGDP. dGDP + Thioredoxin disulfide + H2O <=> GDP + Thioredoxin (R02019, EC 1.17.4.1). Catalysed by ribonucleoside-diphosphate reductase alpha chain: LI86_06085, LI86_07870; ribonucleoside-diphosphate reductase beta chain: LI86_06080, LI86_07865.
Step 4: dGDP <=> dGTP. ATP + dGDP <=> ADP + dGTP (R01857, EC 2.7.4.6). Catalysed by nucleoside-diphosphate kinase: LI86_06800.
Step 5: New starting compound: CDP => dCDP. dCDP + Thioredoxin disulfide + H2O <=> Thioredoxin + CDP (R02024, EC 1.17.4.1). Catalysed by ribonucleoside-diphosphate reductase alpha chain: LI86_06085, LI86_07870; ribonucleoside-diphosphate reductase beta chain: LI86_06080, LI86_07865.
Step 6: dCDP <=> dCTP. ATP + dCDP <=> ADP + dCTP (R02326, EC 2.7.4.6). Catalysed by nucleoside-diphosphate kinase: LI86_06800.
Step 7: New starting compound: UDP <=> dUDP. dUDP + Thioredoxin disulfide + H2O <=> Thioredoxin + UDP (R02018, EC 1.17.4.1). Catalysed by ribonucleoside-diphosphate reductase alpha chain: LI86_06085, LI86_07870; ribonucleoside-diphosphate reductase beta chain: LI86_06080, LI86_07865.
Step 8: dUDP <=> dUTP. ATP + dUDP <=> ADP + dUTP (R02331, EC 2.7.4.6). Catalysed by nucleoside-diphosphate kinase: LI86_06800.

[Pyrimidine deoxyribonucleotide biosynthesis, UDP => dTTP (module M00938, complete in this genome)]
Step 1: UDP <=> dUDP. Reaction R02018 (LI86_06085, LI86_07870, LI86_06080, LI86_07865), as in step 7 of module M00053.
Step 2: dUDP <=> dUTP. Reaction R02331 (LI86_06800), as in step 8 of module M00053.
Step 3: dUTP => dUMP. dUTP + H2O <=> dUMP + Diphosphate (R02100, EC 3.6.1.23). Catalysed by dUTP diphosphatase: LI86_00660.
Step 4: dUMP => dTMP. dUMP + 5,10-Methylenetetrahydrofolate <=> Dihydrofolate + dTMP (R02101, EC 2.1.1.45). Catalysed by thymidylate synthase: LI86_04955.
Step 5: dTMP => dTDP. ATP + dTMP <=> ADP + dTDP (R02094, EC 2.7.4.9). Catalysed by dTMP kinase: LI86_16590.
Step 6: dTDP <=> dTTP. ATP + dTDP <=> ADP + dTTP (R02093, EC 2.7.4.6). Catalysed by nucleoside-diphosphate kinase: LI86_06800.

[Guanine ribonucleotide biosynthesis, IMP => GDP,GTP (module M00050, complete in this genome)]
Step 1: IMP => Xanthosine 5'-phosphate. IMP + NAD+ + H2O <=> Xanthosine 5'-phosphate + NADH + H+ (R01130, EC 1.1.1.205). Catalysed by IMP dehydrogenase: LI86_06855.
Step 2: Xanthosine 5'-phosphate => GMP. ATP + Xanthosine 5'-phosphate + Ammonia <=> AMP + Diphosphate + GMP (R01230, EC 6.3.5.2). Catalysed by GMP synthase (glutamine-hydrolysing): guaA (LI86_06860), LI86_12330, LI86_12525. Alternatively: ATP + Xanthosine 5'-phosphate + L-Glutamine + H2O <=> AMP + Diphosphate + GMP + L-Glutamate (R01231, EC 6.3.5.2). Catalysed by GMP synthase (glutamine-hydrolysing): guaA, LI86_12330, LI86_12525.
Step 3: GMP <=> GDP. ATP + GMP <=> ADP + GDP (R00332, EC 2.7.4.8). Catalysed by guanylate kinase: gmk (LI86_00585).
Step 4: GDP <=> GTP. ATP + GDP <=> ADP + GTP (R00330, EC 2.7.4.6). Catalysed by nucleoside-diphosphate kinase: LI86_06800.

[Pyrimidine ribonucleotide biosynthesis, UMP => UDP/UTP,CDP/CTP (module M00052, complete in this genome)]
Step 1: UMP <=> UDP. ATP + UMP <=> ADP + UDP (R00158, EC 2.7.4.22). Catalysed by uridylate kinase: LI86_21765.
Step 2: UDP <=> UTP. ATP + UDP <=> ADP + UTP (R00156, EC 2.7.4.6). Catalysed by nucleoside-diphosphate kinase: LI86_06800.
Step 3: UTP => CTP. ATP + UTP + Ammonia <=> ADP + Orthophosphate + CTP (R00571, EC 6.3.4.2). Catalysed by CTP synthase: pyrG (LI86_05465). Alternatively: ATP + UTP + L-Glutamine + H2O <=> ADP + Orthophosphate + CTP + L-Glutamate (R00573, EC 6.3.4.2). Catalysed by CTP synthase: pyrG.
Step 4: CTP <=> CDP. ATP + CDP <=> ADP + CTP (R00570, EC 2.7.4.6). Catalysed by nucleoside-diphosphate kinase: LI86_06800.

[Adenine ribonucleotide biosynthesis, IMP => ADP,ATP (module M00049, complete in this genome)]
Step 1: IMP => N6-(1,2-Dicarboxyethyl)-AMP. GTP + IMP + L-Aspartate <=> GDP + Orthophosphate + N6-(1,2-Dicarboxyethyl)-AMP (R01135, EC 6.3.4.4). Catalysed by adenylosuccinate synthase: LI86_24260.
Step 2: N6-(1,2-Dicarboxyethyl)-AMP => AMP. N6-(1,2-Dicarboxyethyl)-AMP <=> Fumarate + AMP (R01083, EC 4.3.2.2). Catalysed by adenylosuccinate lyase: LI86_16400.
Step 3: AMP <=> ADP. ATP + AMP <=> 2 ADP (R00127, EC 2.7.4.3). Catalysed by adenylate kinase: adk (LI86_20315).
Step 4: ADP <=> ATP. ATP + NDP <=> ADP + Nucleoside triphosphate (R00331, EC 2.7.4.6). Catalysed by nucleoside-diphosphate kinase: LI86_06800.

[Adenine ribonucleotide degradation, AMP => Urate (module M00958, partly present)]
Step 1: AMP => IMP. Reaction R00181. No gene is listed for this step.
Step 2: IMP => Inosine. IMP + H2O <=> Inosine + Orthophosphate (R01126, EC 3.1.3.5, 3.1.3.-). Catalysed by 5'-nucleotidase: LI86_18610; 5'/3'-nucleotidase: surE (LI86_05565); 5'-nucleotidase / UDP-sugar diphosphatase: ushA (LI86_20280); GMP/IMP 5'-nucleotidase: LI86_01775.
Step 3: From the substrate of step 1: AMP => Adenosine. AMP + H2O <=> Adenosine + Orthophosphate (R00183, EC 3.1.3.5). Catalysed by 5'-nucleotidase: LI86_18610; 5'/3'-nucleotidase: surE; 5'-nucleotidase / UDP-sugar diphosphatase: ushA.
Step 4: Adenosine => Inosine. Adenosine + H2O <=> Inosine + Ammonia (R01560, EC 3.5.4.4). Catalysed by adenosine deaminase: LI86_11580; purine-nucleoside/S-methyl-5'-thioadenosine phosphorylase / adenosine deaminase: LI86_06450, LI86_10805.
Step 5: Inosine <=> Hypoxanthine. Inosine + Orthophosphate <=> Hypoxanthine + alpha-D-Ribose 1-phosphate (R01863, EC 2.4.2.1). Catalysed by purine-nucleoside phosphorylase: deoD (LI86_22860); purine-nucleoside/S-methyl-5'-thioadenosine phosphorylase / adenosine deaminase: LI86_06450, LI86_10805; purine/pyrimidine-nucleoside phosphorylase: LI86_20940.
Step 6: Hypoxanthine => Xanthine. Reaction R01768 or R01769. No gene is listed for this step.
Step 7: Xanthine => Urate. Reaction R02103 or R02107. No gene is listed for this step.

[Guanine ribonucleotide degradation, GMP => Urate (module M00959, partly present)]
Step 1: GMP => Guanosine. GMP + H2O <=> Guanosine + Orthophosphate (R01227, EC 3.1.3.5, 3.1.3.-). Catalysed by 5'-nucleotidase: LI86_18610; 5'/3'-nucleotidase: surE; 5'-nucleotidase / UDP-sugar diphosphatase: ushA; GMP/IMP 5'-nucleotidase: LI86_01775.
Step 2: Guanosine <=> Guanine. Guanosine + Orthophosphate <=> Guanine + alpha-D-Ribose 1-phosphate (R02147, EC 2.4.2.1). Catalysed by purine-nucleoside phosphorylase: deoD; purine-nucleoside/S-methyl-5'-thioadenosine phosphorylase / adenosine deaminase: LI86_06450, LI86_10805; purine/pyrimidine-nucleoside phosphorylase: LI86_20940.
Step 3: Guanine => Xanthine. Guanine + H2O <=> Xanthine + Ammonia (R01676, EC 3.5.4.3). Catalysed by guanine deaminase: LI86_07400, LI86_12455.
Step 4: Xanthine => Urate. Reaction R02103 or R02107. No gene is listed for this step.

[Further reactions]
- AMP => Adenine. AMP + H2O <=> Adenine + D-Ribose 5-phosphate (R00182, EC 3.2.2.4). Catalysed by AMP nucleosidase: LI86_09005; pyrimidine/purine-5'-nucleotide nucleosidase: LI86_05395.
- Adenine <=> AMP. AMP + Diphosphate <=> Adenine + 5-Phospho-alpha-D-ribose 1-diphosphate (R00190, EC 2.4.2.7). Catalysed by adenine phosphoribosyltransferase: LI86_20340.
- Adenine => Hypoxanthine. Adenine + H2O <=> Hypoxanthine + Ammonia (R01244, EC 3.5.4.2). Catalysed by adenine deaminase: LI86_08325.
- Hypoxanthine => IMP. IMP + Diphosphate <=> Hypoxanthine + 5-Phospho-alpha-D-ribose 1-diphosphate (R01132, EC 2.4.2.8). Catalysed by hypoxanthine phosphoribosyltransferase: LI86_22040.
- GMP => IMP. IMP + Ammonia + NADP+ <=> GMP + NADPH + H+ (R01134, EC 1.7.1.7). Catalysed by GMP reductase: LI86_22200.
- dGTP => Deoxyguanosine. dGTP + H2O <=> Deoxyguanosine + Triphosphate (R01856, EC 3.1.5.1). Catalysed by dGTPase: dgt (LI86_21810).
- dGMP => Deoxyguanosine. dGMP + H2O <=> Deoxyguanosine + Orthophosphate (R01968, EC 3.1.3.5, 3.1.3.89). Catalysed by 5'-nucleotidase: LI86_18610; 5'/3'-nucleotidase: surE; 5'-deoxynucleotidase: LI86_07665; 5'-nucleotidase / UDP-sugar diphosphatase: ushA.
- Deoxyguanosine <=> Guanine. Deoxyguanosine + Orthophosphate <=> Guanine + 2-Deoxy-D-ribose 1-phosphate (R01969, EC 2.4.2.1). Catalysed by purine-nucleoside phosphorylase: deoD.
- Guanine => GMP. GMP + Diphosphate <=> Guanine + 5-Phospho-alpha-D-ribose 1-diphosphate (R01229, EC 2.4.2.22, 2.4.2.8). Catalysed by hypoxanthine phosphoribosyltransferase: LI86_22040; xanthine phosphoribosyltransferase: LI86_21430.
- dGMP <=> dGDP. ATP + dGMP <=> ADP + dGDP (R02090, EC 2.7.4.8). Catalysed by guanylate kinase: gmk.
- CMP => Cytosine. CMP + H2O <=> Cytosine + D-Ribose 5-phosphate (R00510, EC 3.2.2.10). Catalysed by pyrimidine/purine-5'-nucleotide nucleosidase: LI86_05395.
- Cytosine => Uracil. Cytosine + H2O <=> Uracil + Ammonia (R00974, EC 3.5.4.1). Catalysed by cytosine/creatinine deaminase: LI86_01875, LI86_11170, LI86_18945.
- Uracil => UMP. UMP + Diphosphate <=> Uracil + 5-Phospho-alpha-D-ribose 1-diphosphate (R00966, EC 2.4.2.9). Catalysed by uracil phosphoribosyltransferase: upp (LI86_06925).
- UMP => Uridine. UMP + H2O <=> Uridine + Orthophosphate (R00963, EC 3.1.3.5, 3.1.3.-). Catalysed by 5'-nucleotidase: LI86_18610; 5'/3'-nucleotidase: surE; pyrimidine 5'-nucleotidase: LI86_22910; 5'-nucleotidase / UDP-sugar diphosphatase: ushA.
- Uridine => UMP. ATP + Uridine <=> ADP + UMP (R00964, EC 2.7.1.48). Catalysed by uridine kinase: LI86_08495.
- UMP => Uracil. UMP + H2O <=> Uracil + D-Ribose 5-phosphate (R12955, EC 3.2.2.10). Catalysed by pyrimidine/purine-5'-nucleotide nucleosidase: LI86_05395.
- Uridine => UMP. GTP + Uridine <=> GDP + UMP (R00968, EC 2.7.1.48). Catalysed by uridine kinase: LI86_08495.
- Uridine => Uracil. Uridine + H2O <=> Uracil + D-Ribose (R01080, EC 3.2.2.3, 3.2.2.8). Catalysed by pyrimidine-specific ribonucleoside hydrolase: rihA (LI86_11835); non-specific riboncleoside hydrolase: LI86_22650.
- Uridine <=> Uracil. Uridine + Orthophosphate <=> Uracil + alpha-D-Ribose 1-phosphate (R01876, EC 2.4.2.2, 2.4.2.3). Catalysed by uridine phosphorylase: LI86_25630; purine/pyrimidine-nucleoside phosphorylase: LI86_20940.
- CMP => Cytidine. CMP + H2O <=> Cytidine + Orthophosphate (R00511, EC 3.1.3.5, 3.1.3.-). Catalysed by 5'-nucleotidase: LI86_18610; 5'/3'-nucleotidase: surE; pyrimidine 5'-nucleotidase: LI86_22910; 5'-nucleotidase / UDP-sugar diphosphatase: ushA.
- Cytidine => CMP. ATP + Cytidine <=> ADP + CMP (R00513, EC 2.7.1.48). Catalysed by uridine kinase: LI86_08495.
- CMP <=> CDP. ATP + CMP <=> ADP + CDP (R00512, EC 2.7.4.25). Catalysed by CMP/dCMP kinase: cmk (LI86_17350).
- Cytidine => CMP. GTP + Cytidine <=> GDP + CMP (R00517, EC 2.7.1.48). Catalysed by uridine kinase: LI86_08495.
- Cytidine => Uridine. Cytidine + H2O <=> Uridine + Ammonia (R01878, EC 3.5.4.5). Catalysed by cytidine deaminase: LI86_08175.
- Cytidine => Cytosine. Cytidine + H2O <=> Cytosine + D-Ribose (R02137, EC 3.2.2.8). Catalysed by pyrimidine-specific ribonucleoside hydrolase: rihA; non-specific riboncleoside hydrolase: LI86_22650.
- Cytidine <=> Cytosine. Cytidine + Orthophosphate <=> Cytosine + alpha-D-Ribose 1-phosphate (R02296, EC 2.4.2.2). Catalysed by purine/pyrimidine-nucleoside phosphorylase: LI86_20940.
- dCTP => dCMP. dCTP + H2O <=> dCMP + Diphosphate (R01668, EC 3.6.1.65). Catalysed by (d)CTP diphosphatase: LI86_15960.
- dUMP => dUDP. ATP + dUMP <=> ADP + dUDP (R02098, EC 2.7.4.9). Catalysed by dTMP kinase: LI86_16590.
- dUMP => Deoxyuridine. dUMP + H2O <=> Deoxyuridine + Orthophosphate (R02102, EC 3.1.3.5, 3.1.3.89, 3.1.3.-). Catalysed by 5'-nucleotidase: LI86_18610; 5'/3'-nucleotidase: surE; 5'-deoxynucleotidase: LI86_07665; pyrimidine 5'-nucleotidase: LI86_22910; 5'-nucleotidase / UDP-sugar diphosphatase: ushA.
- Deoxyuridine => dUMP. ATP + Deoxyuridine <=> ADP + dUMP (R02099, EC 2.7.1.21). Catalysed by thymidine kinase: LI86_10330.
- dCMP => Deoxycytidine. dCMP + H2O <=> Deoxycytidine + Orthophosphate (R01664, EC 3.1.3.5, 3.1.3.89, 3.1.3.-). Catalysed by 5'-nucleotidase: LI86_18610; 5'/3'-nucleotidase: surE; 5'-deoxynucleotidase: LI86_07665; pyrimidine 5'-nucleotidase: LI86_22910; 5'-nucleotidase / UDP-sugar diphosphatase: ushA.
- dCMP <=> dCDP. ATP + dCMP <=> ADP + dCDP (R01665, EC 2.7.4.25). Catalysed by CMP/dCMP kinase: cmk.
- Deoxycytidine => Deoxyuridine. Deoxycytidine + H2O <=> Deoxyuridine + Ammonia (R02485, EC 3.5.4.5). Catalysed by cytidine deaminase: LI86_08175.
- dCTP => dUTP. dCTP + H2O <=> dUTP + Ammonia (R02325, EC 3.5.4.13). Catalysed by dCTP deaminase: LI86_08500.
- dTMP => Thymidine. dTMP + H2O <=> Thymidine + Orthophosphate (R01569, EC 3.1.3.5, 3.1.3.89, 3.1.3.-). Catalysed by 5'-nucleotidase: LI86_18610; 5'/3'-nucleotidase: surE; 5'-deoxynucleotidase: LI86_07665; pyrimidine 5'-nucleotidase: LI86_22910; 5'-nucleotidase / UDP-sugar diphosphatase: ushA.
- Thymidine => dTMP. ATP + Thymidine <=> ADP + dTMP (R01567, EC 2.7.1.21). Catalysed by thymidine kinase: LI86_10330.
- dTMP => Thymine. dTMP + H2O <=> Thymine + 2-Deoxy-D-ribose 1-phosphate (R12956, EC 3.2.2.10). Catalysed by pyrimidine/purine-5'-nucleotide nucleosidase: LI86_05395.
- Thymidine <=> Thymine. Thymidine + Orthophosphate <=> Thymine + 2-Deoxy-D-ribose 1-phosphate (R01570, EC 2.4.2.2, 2.4.2.4). Catalysed by thymidine phosphorylase: LI86_22870; purine/pyrimidine-nucleoside phosphorylase: LI86_20940.
- dTTP => dTMP. dTTP + H2O <=> dTMP + Diphosphate (R11323, EC 3.6.1.9, 3.6.1.-). Catalysed by nucleoside triphosphate diphosphatase: mazG (LI86_05460); nucleoside triphosphate pyrophosphatase: LI86_02480.
- Inosine <=> IMP. ATP + Inosine <=> ADP + IMP (R01131, EC 2.7.1.73). Catalysed by inosine kinase: LI86_20305.
- Adenosine <=> Adenine. Adenosine + Orthophosphate <=> Adenine + alpha-D-Ribose 1-phosphate (R01561, EC 2.4.2.1). Catalysed by purine-nucleoside phosphorylase: deoD; purine-nucleoside/S-methyl-5'-thioadenosine phosphorylase / adenosine deaminase: LI86_06450, LI86_10805; purine/pyrimidine-nucleoside phosphorylase: LI86_20940.
- Xanthine => Xanthosine 5'-phosphate. Xanthosine 5'-phosphate + Diphosphate <=> Xanthine + 5-Phospho-alpha-D-ribose 1-diphosphate (R02142, EC 2.4.2.22, 2.4.2.8). Catalysed by hypoxanthine phosphoribosyltransferase: LI86_22040; xanthine phosphoribosyltransferase: LI86_21430.
- Xanthosine 5'-phosphate => Xanthosine. Xanthosine 5'-phosphate + H2O <=> Xanthosine + Orthophosphate (R02719, EC 3.1.3.5). Catalysed by 5'-nucleotidase: LI86_18610; 5'/3'-nucleotidase: surE; 5'-nucleotidase / UDP-sugar diphosphatase: ushA.
- Xanthosine <=> Xanthine. Xanthosine + Orthophosphate <=> Xanthine + alpha-D-Ribose 1-phosphate (R02297, EC 2.4.2.1). Catalysed by purine-nucleoside phosphorylase: deoD; purine/pyrimidine-nucleoside phosphorylase: LI86_20940.
- ATP => AMP. ATP + H2O <=> AMP + Diphosphate (R00087, EC 3.6.1.9). Catalysed by nucleoside triphosphate diphosphatase: mazG.
- ATP => dATP. ATP + Formate <=> dATP + CO2 + H2O (R11634, EC 1.1.98.6). Catalysed by ribonucleoside-triphosphate reductase (formate): LI86_23915.
- GTP => GMP. GTP + H2O <=> GMP + Diphosphate (R00426, EC 3.6.1.9). Catalysed by nucleoside triphosphate diphosphatase: mazG.
- GTP => dGTP. GTP + Formate <=> dGTP + CO2 + H2O (R11633, EC 1.1.98.6). Catalysed by ribonucleoside-triphosphate reductase (formate): LI86_23915.
- UTP => UMP. UTP + H2O <=> UMP + Diphosphate (R00662, EC 3.6.1.9, 3.6.1.-). Catalysed by nucleoside triphosphate diphosphatase: mazG; nucleoside triphosphate pyrophosphatase: LI86_02480; UTP pyrophosphatase: LI86_03180.
- UTP => dUTP. UTP + Formate <=> dUTP + CO2 + H2O (R11635, EC 1.1.98.6). Catalysed by ribonucleoside-triphosphate reductase (formate): LI86_23915.
- CTP => CMP. CTP + H2O <=> CMP + Diphosphate (R00515, EC 3.6.1.65, 3.6.1.9, 3.6.1.-). Catalysed by nucleoside triphosphate diphosphatase: mazG; nucleoside triphosphate pyrophosphatase: LI86_02480; (d)CTP diphosphatase: LI86_15960.
- CTP => dCTP. CTP + Formate <=> dCTP + CO2 + H2O (R11636, EC 1.1.98.6). Catalysed by ribonucleoside-triphosphate reductase (formate): LI86_23915.
- Guanosine <=> GMP. ATP + Guanosine <=> ADP + GMP (R01228, EC 2.7.1.73). Catalysed by inosine kinase: LI86_20305.
- XTP => Xanthosine 5'-phosphate. XTP + H2O <=> Xanthosine 5'-phosphate + Diphosphate (R02720, EC 3.6.1.66). Catalysed by XTP/dITP diphosphohydrolase: LI86_04135.
- dIDP <=> dITP. ATP + dIDP <=> ADP + dITP (R03530, EC 2.7.4.6). Catalysed by nucleoside-diphosphate kinase: LI86_06800.
- dITP => 2'-Deoxyinosine 5'-phosphate. dITP + H2O <=> 2'-Deoxyinosine 5'-phosphate + Diphosphate (R03531, EC 3.6.1.66). Catalysed by XTP/dITP diphosphohydrolase: LI86_04135.
- 2'-Deoxyinosine 5'-phosphate => Deoxyinosine. 2'-Deoxyinosine 5'-phosphate + H2O <=> Deoxyinosine + Orthophosphate (R12958, EC 3.1.3.5, 3.1.3.89). Catalysed by 5'-nucleotidase: LI86_18610; 5'/3'-nucleotidase: surE; 5'-deoxynucleotidase: LI86_07665; 5'-nucleotidase / UDP-sugar diphosphatase: ushA.
- Deoxyinosine <=> Hypoxanthine. Deoxyinosine + Orthophosphate <=> Hypoxanthine + 2-Deoxy-D-ribose 1-phosphate (R02748, EC 2.4.2.1). Catalysed by purine-nucleoside phosphorylase: deoD.
- XTP => XDP. XTP + H2O <=> XDP + Orthophosphate (R12589, EC 3.6.1.73). Catalysed by inosine/xanthosine triphosphatase: yjjX (LI86_22815).
- ITP => IDP. ITP + H2O <=> IDP + Orthophosphate (R00719, EC 3.6.1.73). Catalysed by inosine/xanthosine triphosphatase: yjjX.
- IDP <=> ITP. ATP + IDP <=> ADP + ITP (R00722, EC 2.7.4.6). Catalysed by nucleoside-diphosphate kinase: LI86_06800.
- dAMP <=> dADP. ATP + dAMP <=> ADP + dADP (R01547, EC 2.7.4.3). Catalysed by adenylate kinase: adk.
- dAMP => Deoxyadenosine. dAMP + H2O <=> Deoxyadenosine + Orthophosphate (R02088, EC 3.1.3.5, 3.1.3.89). Catalysed by 5'-nucleotidase: LI86_18610; 5'/3'-nucleotidase: surE; 5'-deoxynucleotidase: LI86_07665; 5'-nucleotidase / UDP-sugar diphosphatase: ushA.
- Deoxyadenosine => Deoxyinosine. Deoxyadenosine + H2O <=> Deoxyinosine + Ammonia (R02556, EC 3.5.4.4). Catalysed by adenosine deaminase: LI86_11580.
- Deoxyadenosine <=> Adenine. Deoxyadenosine + Orthophosphate <=> Adenine + 2-Deoxy-D-ribose 1-phosphate (R02557, EC 2.4.2.1). Catalysed by purine-nucleoside phosphorylase: deoD.

[Modules complete in this genome]
- Adenine ribonucleotide biosynthesis, IMP => ADP,ATP (M00049)
- Guanine ribonucleotide biosynthesis, IMP => GDP,GTP (M00050)
- Pyrimidine ribonucleotide biosynthesis, UMP => UDP/UTP,CDP/CTP (M00052)
- Deoxyribonucleotide biosynthesis, ADP/GDP/CDP/UDP => dATP/dGTP/dCTP/dUTP (M00053)
- Pyrimidine deoxyribonucleotide biosynthesis, UDP => dTTP (M00938)
